D-Glutamine and D-glutamate metabolism in Bifidobacterium animalis subsp. lactis (strain DSM 10140 / JCM 10602 / LMG 18314)
Subsystem of Path2Models BMID000000141294, a genome-scale metabolic model of Bifidobacterium animalis subsp. lactis (strain DSM 10140 / JCM 10602 / LMG 18314). It holds 6 reactions and 8 genes.
The model assigns no subsystems; reactions are grouped by the KEGG pathway of their KEGG reaction, so a group may be only a fragment of its pathway. Arrows are two-way because the pipeline did not curate directions.

- H(+) + ADP + phosphate + UDP-N-acetylmuramoyl-L-alanyl-D-glutamate(4-) <-> UDP-N-acetylmuramoyl-L-alaninate(3-) + ATP + D-glutamate in the intracellular. UDP-N-acetylmuramoyl-L-alanine:D-glutamate ligase(ADP-forming) (EC 6.3.2.9), encoded by murD. KEGG R02783.
- L-glutamate <-> D-glutamate in the intracellular. glutamate racemase (EC 5.1.1.3), encoded by murI. KEGG R00260.
- H(+) + UDP-N-acetylmuramoyl-L-alaninate(3-) + ADP + phosphate <-> ATP + L-alanine zwitterion + UDP-N-acetyl-alpha-D-muramate in the intracellular. UDP-N-acetylmuramate:L-alanine ligase (ADP-forming) (EC 6.3.2.8), encoded by murC. KEGG R03193.
- H2O + L-glutamine zwitterion <-> NH4(+) + L-glutamate in the intracellular. L-Glutamine amidohydrolase (EC 1.4.1.13, 1.4.7.1, 3.5.1.2, 3.5.1.38, 4.3.3.6, 6.3.5.4, 6.3.5.5), encoded by glnA or glnA. KEGG R00256.
- H2O + NADP(+) + L-glutamate <-> H(+) + NH4(+) + 2-oxoglutarate + NADPH in the intracellular. L-Glutamate:NADP+ oxidoreductase (deaminating) (EC 1.4.1.13, 1.4.1.2, 1.4.1.3, 1.4.1.4), encoded by gdhA or BALAT_RS01270 or BALAT_RS04405 or gltB. KEGG R00248.
- H2O + NAD(+) + L-glutamate <-> H(+) + NADH(2-) + NH4(+) + 2-oxoglutarate in the intracellular. L-glutamate:NAD+ oxidoreductase (deaminating) (EC 1.4.1.2, 1.4.1.3, 1.4.1.4), encoded by gdhA or BALAT_RS01270 or BALAT_RS04405 or gltB. KEGG R00243.

Genes: gdhA, BALAT_RS01270, BALAT_RS04405, gltB, murC, murD, murI, glnA